Polycyclic aromatic hydrocarbon degradation in Limosilactobacillus reuteri
Subsystem of Lactobacillus reuteri strain ZLR003 (Tjmoutinho/Lactobacillus), a genome-scale metabolic model of Limosilactobacillus reuteri. It holds 3 reactions and 2 genes.
The model file names no subsystems; reactions are grouped by the subsystem or pathway that their identifiers have in BiGG, VMH, KEGG or MetaCyc, so a group may be only a fragment of its pathway.

- H2O + NAD + 1-Hydroxy-2-naphthaldehyde <-> NADH + 2 H+ + 1-Hydroxy-2-naphthoate in the cytosol. rxn03921 (EC 1.2.1.-), encoded by 1598__SBML_DOToSBML_DOT__peg_._506.
- H2O + 2-Hydroxy-6-oxo-6-(2-carboxyphenyl)-hexa-2,4-dienoate <-> H+ + Oxopent-4-enoate + Phthalate in the cytosol. rxn07609 (EC 3.7.1.-), encoded by 1598__SBML_DOToSBML_DOT__peg_._1485.
- H2O + NAD + o-Formylbenzoic acid <-> NADH + 2 H+ + Phthalate in the cytosol. 2-formylbenzoate:NAD+ oxidoreductase (EC 1.2.1.78), encoded by 1598__SBML_DOToSBML_DOT__peg_._506.